One subsystem of 1122157.5 (emmamglass/ProbioticsAndWomensHealth), a genome-scale metabolic model of Laribacter hongkongensis DSM 14985: 12 reactions and 16 genes.
The model file names no subsystems; reactions are grouped by the subsystem or pathway that their identifiers have in BiGG, VMH, KEGG or MetaCyc, so a group may be only a fragment of its pathway.
Identifiers like mpsy:CEK71_07915 are KEGG genes, often of other species, which seem to stand in for this genome's matching genes.

- D-Mannose1-phosphate + GTP → GDP-mannose + PPi in the cytosol. Mannose-1-Phosphate Guanylyltransferase (EC 2.7.7.13), encoded by mpsy:CEK71_07915 or hjo:AY555_02565 or lhk:LHK_00823 or nde:NIDE3388.
- GDP-mannose → GDP-4-dehydro-D-rhamnose + H2O in the cytosol. GDP-D-mannose 4,6-dehydratase (EC 4.2.1.47), encoded by dsu:Dsui_0085.
- NADPH + H+ + GDP-4-dehydro-D-rhamnose ⇌ GDP-L-fucose + NADP in the cytosol. GDP-L-fucose synthase (EC 1.1.1.271), encoded by pfib:PI93_023495.
- D-Mannose1-phosphate ⇌ D-mannose-6-phosphate in the cytosol. D-Mannose 6-phosphate 1,6-phosphomutase (EC 5.4.2.8), encoded by mpsy:CEK71_07915 or aql:BXU06_07990.
- beta-D-Mannose + Protein N-pros-phosphohistidine ⇌ Protein histidine + D-mannose-6-phosphate in the cytosol. Protein-N(pai)-phosphohistidine:sugar N(pai)-phosphotransferase (EC 2.7.1.69), encoded by lpq:AF91_15385 or lhk:LHK_02946.
- D-mannose-6-phosphate ⇌ 6-O-phosphonato-beta-D-fructofuranose in the cytosol. D-mannose-6-phosphate aldose-ketose-isomerase (EC 5.3.1.8), encoded by hjo:AY555_02565 or lhk:LHK_00823.
- ATP + D-Fructose ⇌ ADP + H+ + 6-O-phosphonato-beta-D-fructofuranose in the cytosol. ATP:D-fructose 6-phosphotransferase (EC 2.7.1.1, 2.7.1.4), encoded by lhk:LHK_00113.
- D-Fructose + Protein N-pros-phosphohistidine ⇌ D-fructose-1-phosphate + Protein histidine in the cytosol. Protein-N(pai)-phosphohistidine:sugar N(pai)-phosphotransferase (EC 2.7.1.69), encoded by vbs:EGM51_02245 or mro:MROS_0370.
- D-fructose-1-phosphate ⇌ Glycerone-phosphate + D-Glyceraldehyde in the cytosol. D-Fructose 1-phosphate D-glyceraldehyde-3-phosphate-lyase (EC 4.1.2.13), encoded by lhk:LHK_00043.
- D-Mannitol + Protein N-pros-phosphohistidine ⇌ 1-O-phosphonato-D-mannitol + Protein histidine in the cytosol. Protein-N(pai)-phosphohistidine:sugar N(pai)-phosphotransferase (EC 2.7.1.69), encoded by dat:HRM2_08670.
- D-Allose 6-phosphate ⇌ Allulose 6-phosphate in the cytosol. D-Allose-6-Phosphate Aldose-Ketose-Isomerase (EC 5.3.1.-), encoded by pcay:FRD00_24375.
- Levan + H2O ⇌ D-Fructose in the cytosol. beta-D-Fructan fructohydrolase (EC 3.2.1.80), encoded by marf:CJ739_2575.

Subsystem: Fructose and mannose metabolism